Phenylalanine metabolism in Liquorilactobacillus satsumensis DSM 16230 = JCM 12392
Subsystem of Lactobacillus satsumensis DSM 16230 = JCM 12392 (Tjmoutinho/Lactobacillus), a genome-scale metabolic model of Liquorilactobacillus satsumensis DSM 16230 = JCM 12392. It holds 3 reactions and 3 genes.
The model file names no subsystems; reactions are grouped by the subsystem or pathway that their identifiers have in BiGG, VMH, KEGG or MetaCyc, so a group may be only a fragment of its pathway.

reaction | equation | compartment | EC | gene rule | PMID
2-phenylacetamide amidohydrolase | H2O + H+ + 2-Phenylacetamide <-> NH3 + PACT | cytosol | 3.5.1.4 | 1423801_._4_._peg_._1113 | -
acetaldehyde:NAD+ oxidoreductase (CoA-acetylating) | NAD + CoA + Acetaldehyde <-> NADH + Acetyl-CoA + H+ | cytosol | 1.2.1.10 | 1423801_._4_._peg_._1729 | -
L-Phenylalanine:2-oxoglutarate aminotransferase | 2-Oxoglutarate + L-Phenylalanine <-> L-Glutamate + Phenylpyruvate | cytosol | 2.6.1.1, 2.6.1.5, 2.6.1.57 | 1423801_._4_._peg_._893 | -

Genes: 1423801_._4_._peg_._1113, 1423801_._4_._peg_._1729, 1423801_._4_._peg_._893